Inorganic Ion Transport and Metabolism in Xanthomonas fragariae
Subsystem of KBase model GCF_001705565.1, a genome-scale metabolic model of Xanthomonas fragariae. It holds 5 reactions and 10 genes.
The model file names no subsystems; reactions are grouped by the subsystem or pathway that their identifiers have in BiGG, VMH, KEGG or MetaCyc, so a group may be only a fragment of its pathway.

1. iron (II) transport via ABC system (rxn05555_c0)
   H2O [cytosol] + ATP [cytosol] + Fe2+ [extracellular space] => ADP [cytosol] + Phosphate [cytosol] + H+ [cytosol] + Fe2+ [cytosol]
   Genes: BER92_RS09335

2. phosphate-transporting ATPase (rxn05145_c0), EC 3.6.3.27, 3.A.1.7.-, 7.3.2.1
   H2O [cytosol] + ATP [cytosol] + Phosphate [extracellular space] <=> ADP [cytosol] + 2 Phosphate [cytosol] + H+ [cytosol]
   Genes: BER92_RS08250 and BER92_RS08240 and BER92_RS08245 and BER92_RS08255 and BER92_RS08265

3. sulfate-transporting ATPase (rxn05153_c0), EC 3.6.3.25
   H2O [cytosol] + ATP [cytosol] + Sulfate [extracellular space] => ADP [cytosol] + Phosphate [cytosol] + Sulfate [cytosol] + H+ [cytosol]
   Genes: BER92_RS02275 and BER92_RS02265 and BER92_RS02270 and BER92_RS02260

4. ATP phosphohydrolase (ferric-ion-transporting) (rxn05195_c0), EC 3.6.3.30, 7.2.2.e
   H2O [cytosol] + ATP [cytosol] + fe3 [extracellular space] => ADP [cytosol] + Phosphate [cytosol] + H+ [cytosol] + fe3 [cytosol]

5. thiosulfate transport via ABC system (rxn05176_c0), EC 3.6.3.25, 7.3.2.d
   H2O [cytosol] + ATP [cytosol] + H2S2O3 [extracellular space] => ADP [cytosol] + Phosphate [cytosol] + H+ [cytosol] + H2S2O3 [cytosol]
   Genes: BER92_RS02260 or BER92_RS02275

Genes: BER92_RS09335, BER92_RS08250, BER92_RS08240, BER92_RS08245, BER92_RS08255, BER92_RS08265, BER92_RS02275, BER92_RS02265, BER92_RS02270, BER92_RS02260